Isoquinoline alkaloid biosynthesis in Streptococcus mutans GS-5
Subsystem of Path2Models BMID000000142789, a genome-scale metabolic model of Streptococcus mutans GS-5. It holds 2 reactions and 1 gene.
The model assigns no subsystems; reactions are grouped by the KEGG pathway of their KEGG reaction, so a group may be only a fragment of its pathway. Arrows are two-way because the pipeline did not curate directions.

reaction | equation | compartment | EC | gene rule | PMID
MNXR32524_i: L-tyrosine:2-oxoglutarate aminotransferase | 2-oxoglutarate + L-tyrosine zwitterion <=> 3-(4-hydroxyphenyl)pyruvate + L-glutamate | intracellular | 2.6.1.1, 2.6.1.5, 2.6.1.57, 2.6.1.9 | SMUGS5_05700 | -
MNXR14134_i: L-Tyrosine:oxygen oxidoreductase (deaminating) | H(+) + H2O + dioxygen + L-tyrosine zwitterion <=> H(+) + NH4(+) + 3-(4-hydroxyphenyl)pyruvate + hydrogen peroxide | intracellular | 1.4.3.2 | SMUGS5_05700 | -